Cardiolipin Biosynthesis CL(11:0/i-16:0/a-25:0/a-25:0) (SMP0262693)

Organism: Mus musculus
Category: Metabolite Pathway / Metabolic

Description:
Cardiolipin (CL) is an important component of the inner mitochondrial membrane where it constitutes about 20% of the total lipid composition. It is essential for the optimal function of numerous enzymes that are involved in mitochondrial energy metabolism (Wikipedia). Cardiolipin biosynthesis occurs mainly in the mitochondria, but there also exists an alternative synthesis route for CDP-diacylglycerol that takes place in the endoplasmic reticulum. This second route may supplement this pathway. All membrane-localized enzymes are coloured dark green in the image. First, dihydroxyacetone phosphate (or glycerone phosphate) from glycolysis is used by the cytosolic enzyme glycerol-3-phosphate dehydrogenase [NAD(+)] to synthesize sn-glycerol 3-phosphate. Second, the mitochondrial outer membrane enzyme glycerol-3-phosphate acyltransferase esterifies an acyl-group to the sn-1 position of sn-glycerol 3-phosphate to form 1-acyl-sn-glycerol 3-phosphate (lysophosphatidic acid or LPA). Third, the enzyme 1-acyl-sn-glycerol-3-phosphate acyltransferase converts LPA into phosphatidic acid (PA or 1,2-diacyl-sn-glycerol 3-phosphate) by esterifying an acyl-group to the sn-2 position of the glycerol backbone. PA is then transferred to the inner mitochondrial membrane to continue cardiolipin synthesis. Fourth, magnesium-dependent phosphatidate cytidylyltransferase catalyzes the conversion of PA into CDP-diacylglycerol. Fifth, CDP-diacylglycerol--glycerol-3-phosphate 3-phosphatidyltransferase synthesizes phosphatidylglycerophosphate (PGP). Sixth, phosphatidylglycerophosphatase and protein-tyrosine phosphatase dephosphorylates PGP to form phosphatidylglycerol (PG). Last, cardiolipin synthase catalyzes the synthesis of cardiolipin by transferring a phosphatidyl group from a second CDP-diacylglycerol to PG. It requires a divalent metal cation cofactor.

References:
PMID 3027100, PMID 3755721, PMID 3015943, PMID 1721057, PMID 16682971, PMID 16141072